486.36 (emmamglass/Bacterial_Pathogens_GENRE_Database): Metabolism of xenobiotics by cytochrome P450
Organism: Neisseria lactamica
20 reactions and 5 genes.
The model file names no subsystems; reactions are grouped by the subsystem or pathway that their identifiers have in BiGG, VMH, KEGG or MetaCyc, so a group may be only a fragment of its pathway.
The model names genes by KEGG entries, such as std:SPPN_10495. These are probably homologs, not this organism's own genes.

1. Trichloroethanol:NAD+ oxidoreductase (rxn32682_c), EC 1.1.1.1
   Chloral hydrate + NADH + H+ <-> Trichloroethanol + H2O + NAD  (cytosol)
   Genes: std:SPPN_10495 or nmz:NMBNZ0533_1293 or nla:NLA_16930

2. glutathione-S-transferase (rxn16246_c), EC 2.5.1.18
   2,3-Epoxyaflatoxin B1 + GSH <-> Aflatoxin B1exo-8,9-epoxide-GSH  (cytosol)
   Genes: calo:Cal7507_4477 or azq:G3580_12090

3. 1,1-Dichloroethylene-Epoxide:Glutathione S-(Chloroepoxyethyl)Transferase [2-(S-Glutathionyl)Acetyl-Chloride-Forming] (rxn04895_c), EC 2.5.1.18
   2,2-Dichlorooxirane + GSH <-> 2-(S-Glutathionyl)acetyl chloride + Cl- + H+  (cytosol)
   Genes: calo:Cal7507_4477 or azq:G3580_12090

4. Trichloroethene:Glutathione S-(1,2-Dichlorovinyl)Transferase (rxn04903_c), EC 2.5.1.18
   TCE + GSH <-> DCVG + H+ + Cl-  (cytosol)
   Genes: calo:Cal7507_4477 or azq:G3580_12090

5. 2-(S-Glutathionyl)Acetyl-Chloride:Glutathione 2-(S-Glutathionyl)Acetyltransferase (rxn07181_c), EC 2.5.1.18
   GSH + 2-(S-Glutathionyl)acetyl chloride <-> 2-(S-Glutathionyl)acetyl glutathione + H+ + Cl-  (cytosol)
   Genes: calo:Cal7507_4477 or azq:G3580_12090

6. Chloroacetyl-Chloride:Glutathione S-Chloroacetyltransferase (rxn04896_c), EC 2.5.1.18
   Chloroacetyl chloride + GSH <-> S-(2-Chloroacetyl)glutathione + H+ + Cl-  (cytosol)
   Genes: calo:Cal7507_4477 or azq:G3580_12090

7. 1-Nitro-5-Hydroxy-6-Glutathionyl-5,6-Dihydronaphthalene Glutathione-Lyase (Epoxide-Forming) (rxn04832_c), EC 2.5.1.18
   1-Nitronaphthalene-5,6-oxide + GSH <-> 1-Nitro-5-hydroxy-6-glutathionyl-5,6-dihydronaphthalene  (cytosol)
   Genes: calo:Cal7507_4477 or azq:G3580_12090

8. 1-Nitro-7-Hydroxy-8-Glutathionyl-7,8-Dihydronaphthalene Glutathione-Lyase (Epoxide-Forming) (rxn04830_c), EC 2.5.1.18
   1-Nitronaphthalene-7,8-oxide + GSH <-> 1-Nitro-7-hydroxy-8-glutathionyl-7,8-dihydronaphthalene  (cytosol)
   Genes: calo:Cal7507_4477 or azq:G3580_12090

9. 2,3-Dihydro-2-S-Glutathionyl-3-Hydroxy Bromobenzene Glutathione-Lyase (Epoxide-Forming) (rxn04873_c), EC 2.5.1.18
   Bromobenzene-2,3-oxide + GSH <-> 2,3-Dihydro-2-S-glutathionyl-3-hydroxy bromobenzene  (cytosol)
   Genes: calo:Cal7507_4477 or azq:G3580_12090

10. 7,8-dihydro-7-hydroxy-8-S-glutathionyl-benzo[a]pyrene hydrolase (rxn15652_c), EC 2.5.1.18
   Benzo[a]pyrene-cis-7,8-dihydrodiol + GSH <-> 7,8-Dihydro-7-hydroxy-8-S-glutathionyl-benzo[a]pyrene + H2O  (cytosol)
   Genes: calo:Cal7507_4477 or azq:G3580_12090

11. (1S)-Hydroxy-(2S)-Glutathionyl-1,2-Dihydronaphthalene Glutathione-Lyase (Epoxide-Forming) (rxn04811_c), EC 2.5.1.18
   (1S,2R)-Naphthalene epoxide + GSH <-> (1S)-Hydroxy-(2S)-glutathionyl-1,2-dihydronaphthalene  (cytosol)
   Genes: calo:Cal7507_4477 or azq:G3580_12090

12. S-(2,2-Dichloro-1-Hydroxy)Ethyl-Glutathione 2,2-Dichloroacetaldehyde-Lyase (Glutathione-Forming) (rxn04894_c), EC 2.5.1.18
   2,2-Dichloroacetaldehyde + GSH <-> S-(2,2-Dichloro-1-hydroxy)ethyl glutathione  (cytosol)
   Genes: calo:Cal7507_4477 or azq:G3580_12090

13. 4,5-Dihydro-4-Hydroxy-5-S-Glutathionyl-Benzo[A]Pyrene Glutathione-Lyase (Epoxide-Forming) (rxn04886_c), EC 2.5.1.18
   Benzo[a]pyrene-4,5-oxide + GSH <-> 4,5-Dihydro-4-hydroxy-5-S-glutathionyl-benzo[a]pyrene  (cytosol)
   Genes: calo:Cal7507_4477 or azq:G3580_12090

14. 2-Bromoacetaldehyde:Glutathione S-(Formylmethyl)Transferase (rxn31883_c), EC 2.5.1.18
   2-Bromoacetaldehyde + GSH <-> HBr + S-(Formylmethyl)glutathione + H+  (cytosol)
   Genes: calo:Cal7507_4477 or azq:G3580_12090

15. 1,2-Dibromoethane:Glutathione Ethylenetransferase (rxn32152_c), EC 2.5.1.18
   1,2-Dibromoethane + GSH <-> Glutathione episulfonium ion + H+ + 2 HBr  (cytosol)
   Genes: calo:Cal7507_4477 or azq:G3580_12090

16. (1R)-Glutathionyl-(2R)-Hydroxy-1,2-Dihydronaphthalene Glutathione-Lyase (Epoxide-Forming) (rxn04810_c), EC 2.5.1.18
   GSH + (1S,2R)-Naphthalene epoxide <-> (1R)-Glutathionyl-(2R)-hydroxy-1,2-dihydronaphthalene  (cytosol)
   Genes: calo:Cal7507_4477 or azq:G3580_12090

17. 3,4-Dihydro-3-Hydroxy-4-S-Glutathionyl Bromobenzene Glutathione-Lyase (Epoxide-Forming) (rxn04872_c), EC 2.5.1.18
   Bromobenzene-3,4-oxide + GSH <-> 3,4-Dihydro-3-hydroxy-4-S-glutathionyl bromobenzene  (cytosol)
   Genes: calo:Cal7507_4477 or azq:G3580_12090

18. 1-Nitro-5-Glutathionyl-6-Hydroxy-5,6-Dihydronaphthalene Glutathione-Lyase (Epoxide-Forming) (rxn04833_c), EC 2.5.1.18
   GSH + 1-Nitronaphthalene-5,6-oxide <-> 1-Nitro-5-glutathionyl-6-hydroxy-5,6-dihydronaphthalene  (cytosol)
   Genes: calo:Cal7507_4477 or azq:G3580_12090

19. (1R)-Hydroxy-(2R)-Glutathionyl-1,2-Dihydronaphthalene Glutathione-Lyase (Epoxide-Forming) (rxn04809_c), EC 2.5.1.18
   (1R,2S)-Naphthalene epoxide + GSH <-> (1R)-Hydroxy-(2R)-glutathionyl-1,2-dihydronaphthalene  (cytosol)
   Genes: calo:Cal7507_4477 or azq:G3580_12090

20. 1-Nitro-7-Glutathionyl-8-Hydroxy-7,8-Dihydronaphthalene Glutathione-Lyase (Epoxide-Forming) (rxn04831_c), EC 2.5.1.18
   GSH + 1-Nitronaphthalene-7,8-oxide <-> 1-Nitro-7-glutathionyl-8-hydroxy-7,8-dihydronaphthalene  (cytosol)
   Genes: calo:Cal7507_4477 or azq:G3580_12090

Genes: std:SPPN_10495, nmz:NMBNZ0533_1293, nla:NLA_16930, calo:Cal7507_4477, azq:G3580_12090